One subsystem of KBase model GCF_000828655.1, a genome-scale metabolic model of Pseudothermotoga caldifontis AZM44c09: 9 reactions and 1 gene.
The model file names no subsystems; reactions are grouped by the subsystem or pathway that their identifiers have in BiGG, VMH, KEGG or MetaCyc, so a group may be only a fragment of its pathway.

1. D-ribulose 5-phosphate formate-lyase (L-3,4-dihydroxybutan-2-one 4-phosphate-forming), EC 4.1.99.12
   D-Ribulose5-phosphate -> Formate + H+ + 3-4-dihydroxy-2-butanone4-phosphate  (cytosol)

2. 5-amino-6-(D-ribitylamino)uracil butanedionetransferase, EC 2.5.1.78
   4--1-D-Ribitylamino-5-aminouracil + 3-4-dihydroxy-2-butanone4-phosphate -> 2 H2O + Phosphate + H+ + 6-7-Dimethyl-8--1-D-ribityllumazine  (cytosol)

3. 6,7-Dimethyl-8-(1-D-ribityl)lumazine:6,7-dimethyl-8-(1-D-ribityl)lumazine 2,3-butanediyltransferase, EC 2.5.1.9
   H+ + 2 6-7-Dimethyl-8--1-D-ribityllumazine -> Riboflavin + 4--1-D-Ribitylamino-5-aminouracil  (cytosol)

4. ATP:riboflavin 5'-phosphotransferase, EC 2.7.1.26
   ATP + Riboflavin <-> ADP + FMN + H+  (cytosol)
   Genes: TSP01S_RS08075

5. ATP:FMN adenylyltransferase, EC 2.7.7.2
   ATP + FMN -> PPi + FAD  (cytosol)
   Genes: TSP01S_RS08075

6. GTP 7,8-8,9-dihydrolase (diphosphate-forming), EC 3.5.4.25
   3 H2O + GTP -> PPi + Formate + 3 H+ + 2,5-Diamino-6-(5'-phosphoribosylamino)-4-pyrimidineone  (cytosol)

7. 2,5-Diamino-6-hydroxy-4-(5-phosphoribosylamino)-pyrimidine 2-aminohydrolase, EC 3.5.4.26
   H2O + H+ + 2,5-Diamino-6-(5'-phosphoribosylamino)-4-pyrimidineone -> NH3 + 5-Amino-6--5-phosphoribosylaminouracil  (cytosol)

8. 5-amino-6-(5-phosphoribitylamino)uracil:NADP+ 1'-oxidoreductase, EC 1.1.1.193
   NADPH + H+ + 5-Amino-6--5-phosphoribosylaminouracil -> NADP + 5-Amino-6--5-phosphoribitylaminouracil  (cytosol)

9. pyrimidine phosphatase, EC 3.1.3.-, 3.1.3.104
   H2O + 5-Amino-6--5-phosphoribitylaminouracil -> Phosphate + 4--1-D-Ribitylamino-5-aminouracil  (cytosol)

Subsystem: Riboflavin metabolism